Murein Biosynthesis in an organism or community that the file does not name
Subsystem of iECP_1309 (pascalaldo/bigg_models_data), a genome-scale metabolic model of an organism or community that the file does not name. It holds 15 reactions and 10 genes.

reaction | equation | compartment | EC | gene rule | PMID
murein polymerizing transglycosylase | 2 Undecaprenyl-diphospho-N-acetylmuramoyl-(N-acetylglucosamine)-L-ala-D-glu-meso-2,6-diaminopimeloyl-D-ala-D-ala [cytosol] => two linked disacharide pentapeptide murein units (uncrosslinked, middle of chain) [periplasm] + 2 Undecaprenyl diphosphate [cytosol] + 2 H+ [cytosol] | several | - | (ECP_3482 and ECP_1061) or (ECP_0159 and ECP_1061) or (ECP_1061 and ECP_2524) | -
murein crosslinking transpeptidase 1A:(A2pm->D-ala) (periplasm) | two linked disacharide pentapeptide murein units (uncrosslinked, middle of chain) => two disacharide linked murein units, pentapeptide crosslinked tetrapeptide (A2pm->D-ala) (middle of chain) + D-Alanine | periplasm | - | ECP_0086 or ECP_0665 or ECP_0159 or ECP_3482 | -
murein D,D-carboxypeptidase (murein5px4p) (periplasm) | H2O + two disacharide linked murein units, pentapeptide crosslinked tetrapeptide (A2pm->D-ala) (middle of chain) => two disacharide linked murein units, tetrapeptide corsslinked tetrapeptide (A2pm->D-ala) (middle of chain) + D-Alanine | periplasm | 3.4.16.4 | ECP_0662 or ECP_3269 or ECP_0853 or ECP_2054 | -
murein L,D-carboxypeptidase (murein5px4p) (periplasm) | H2O + two disacharide linked murein units, pentapeptide crosslinked tetrapeptide (A2pm->D-ala) (middle of chain) => two disacharide linked murein units, tripeptide crosslinked tetrapeptide (A2pm->D-ala) (middle of chain) + D-Alanyl-D-alanine | periplasm | 3.4.17.13 | - | -
murein crosslinking transpeptidase 1B:(A2pm->A2pm) (periplasm) | two linked disacharide pentapeptide murein units (uncrosslinked, middle of chain) => D-Alanyl-D-alanine + two disacharide linked murein units, pentapeptide corsslinked tripeptide (A2pm->A2pm) (middle of chain) | periplasm | - | ECP_0159 or ECP_3482 | -
murein L,D-carboxypeptidase (murein5px3p) (periplasm) | H2O + two disacharide linked murein units, pentapeptide corsslinked tripeptide (A2pm->A2pm) (middle of chain) => two disacharide linked murein units, tripeptide crosslinked tripeptide (A2pm->A2pm) (middle of chain) + D-Alanyl-D-alanine | periplasm | 3.4.17.13 | - | -
murein D,D-carboxypeptidase (murein5p5p) (periplasm) | two linked disacharide pentapeptide murein units (uncrosslinked, middle of chain) + H2O => two linked disacharide pentapeptide and tetrapeptide murein units (uncrosslinked, middle of chain) + D-Alanine | periplasm | 3.4.16.4 | ECP_0662 or ECP_3269 or ECP_0853 or ECP_2054 | -
murein D,D-carboxypeptidase (murein5p4p) (periplasm) | two linked disacharide pentapeptide and tetrapeptide murein units (uncrosslinked, middle of chain) + H2O => two linked disacharide tetrapeptide murein units (uncrosslinked, middle of chain) + D-Alanine | periplasm | 3.4.16.4 | ECP_0662 or ECP_3269 or ECP_0853 or ECP_2054 | -
murein L,D-carboxypeptidase (murein4p4p) (periplasm) | two linked disacharide tetrapeptide murein units (uncrosslinked, middle of chain) + H2O => two linked disacharide tetrapeptide and tripeptide murein units (uncrosslinked, middle of chain) + D-Alanine | periplasm | 3.4.17.13 | - | -
murein L,D-carboxypeptidase (murein4p3p) (periplasm) | two linked disacharide tetrapeptide and tripeptide murein units (uncrosslinked, middle of chain) + H2O => two linked disacharide tripeptide murein units (uncrosslinked, middle of chain) + D-Alanine | periplasm | 3.4.17.13 | - | -
murein L,D-carboxypeptidase (murein5p5p) (periplasm) | two linked disacharide pentapeptide murein units (uncrosslinked, middle of chain) + H2O => D-Alanyl-D-alanine + two linked disacharide pentapeptide and tripeptide murein units (uncrosslinked, middle of chain) | periplasm | 3.4.17.13 | - | -
murein D,D-carboxypeptidase (murein5p3p) (periplasm) | H2O + two linked disacharide pentapeptide and tripeptide murein units (uncrosslinked, middle of chain) => two linked disacharide tetrapeptide and tripeptide murein units (uncrosslinked, middle of chain) + D-Alanine | periplasm | 3.4.16.4 | ECP_0662 or ECP_3269 or ECP_0853 or ECP_2054 | -
murein polymerizing transglycosylase 2 (three linked units) | Undecaprenyl-diphospho-N-acetylmuramoyl-(N-acetylglucosamine)-L-ala-D-glu-meso-2,6-diaminopimeloyl-D-ala-D-ala [cytosol] + two linked disacharide pentapeptide murein units (uncrosslinked, middle of chain) [periplasm] => three linked disacharide pentapeptide murein units (uncrosslinked, middle of chain) [periplasm] + Undecaprenyl diphosphate [cytosol] + H+ [cytosol] | several | - | (ECP_3482 and ECP_1061) or (ECP_0159 and ECP_1061) or (ECP_1061 and ECP_2524) | -
murein crosslinking transpeptidase 1A:(A2pm->D-ala) (periplasm) | three linked disacharide pentapeptide murein units (uncrosslinked, middle of chain) => three disacharide linked murein units (pentapeptide crosslinked tetrapeptide (A2pm->D-ala) tetrapeptide corsslinked tetrapeptide (A2pm->D-ala)) (middle of chain) + 2 D-Alanine | periplasm | - | ECP_0086 or ECP_0665 or ECP_3482 or ECP_0159 | -
murein D,D-carboxypeptidase (murein5px4px4p) (periplasm) | H2O + three disacharide linked murein units (pentapeptide crosslinked tetrapeptide (A2pm->D-ala) tetrapeptide corsslinked tetrapeptide (A2pm->D-ala)) (middle of chain) => three disacharide linked murein units (tetrapeptide crosslinked tetrapeptide (A2pm->D-ala) & tetrapeptide corsslinked tetrapeptide (A2pm->D-ala)) (middle of chain) + D-Alanine | periplasm | 3.4.16.4 | ECP_0662 or ECP_3269 or ECP_0853 or ECP_2054 | -